One subsystem of AGORA2 Staphylococcus aureus subsp aureus CIG1214, a genome-scale metabolic model of Staphylococcus aureus subsp aureus CIG1214, version 2.01: 7 reactions and 6 genes.

1. N-acetylglutamate synthase, EC 2.3.1.1
   Acetyl-CoA + L-glutamate => N-acetyl-L-glutamate(2-) + Coenzyme A + proton  (cytosol)
   Genes: 931435.3.733_19_1.peg or 931435.3.733_19_1.peg

2. Acetylornithine deacetylase, reversible, EC 3.5.1.14, 3.5.1.16
   N(2)-acetyl-L-ornithine + Water <=> Acetate + Ornithine  (cytosol)
   Genes: 931435.3.735.peg

3. ornithine carbamoyltransferase, EC 2.1.3.3
   Carbamoyl phosphate + Ornithine <=> L-citrulline + proton + hydrogenphosphate  (cytosol)
   Genes: 931435.3.1805_21.peg or 931435.3.469_21.peg

4. Ornithine Decarboxylase, EC 4.1.1.17
   proton + Ornithine => Carbon dioxide + Putrescine  (cytosol)

5. Spermidine Synthase, EC 2.5.1.16
   S-Adenosylmethioninamine + Putrescine => 5-Methylthioadenosine + proton + Spermidine  (cytosol)

6. N-acetyl-g-glutamyl-phosphate reductase, EC 1.2.1.38
   2-acetamido-5-oxopentanoate + Nicotinamide adenine dinucleotide phosphate + hydrogenphosphate <=> N-acetyl-L-gamma-glutamyl phosphate(3-) + proton + Nicotinamide adenine dinucleotide phosphate - reduced  (cytosol)
   Genes: 931435.3.732.peg

7. Arginase, EC 3.5.3.1
   L-arginine + Water => Ornithine + Urea  (cytosol)
   Genes: DH44_RS18200

Genes: 931435.3.733_19_1.peg, 931435.3.735.peg, 931435.3.732.peg, DH44_RS18200, 931435.3.1805_21.peg, 931435.3.469_21.peg

Subsystem: Urea cycle